Fructose and mannose metabolism in Clostridioides difficile BI1
Subsystem of Clostridioides_4 (cgj-tang/MAMBO_MCMC_run), a genome-scale metabolic model of Clostridioides difficile BI1. It holds 7 reactions and 9 genes.
The model file names no subsystems; reactions are grouped by the subsystem or pathway that their identifiers have in BiGG, VMH, KEGG or MetaCyc, so a group may be only a fragment of its pathway.

- ATP + D-fructose-1-phosphate ⇌ ADP + H+ + D-fructose-1,6-bisphosphate in the cytosol_0. ATP:D-fructose-1-phosphate 6-phosphotransferase (EC 2.7.1.56), encoded by (fig|699034.5.peg.3448) and (fig|699034.5.peg.2267).
- NAD + Sorbitol 6-phosphate ⇌ NADH + H+ + D-fructose-6-phosphate in the cytosol_0. D-sorbitol-6-phosphate:NAD 2-oxidoreductase (EC 1.1.1.140), encoded by ((fig|699034.5.peg.2414) or (fig|699034.5.peg.758)) or ((fig|699034.5.peg.758) or (fig|699034.5.peg.2414)).
- ATP + L-Fucose ⇌ ADP + H+ + L-Fucose 1-phosphate in the cytosol_0. ATP:6-deoxy-L-galactose 1-phosphotransferase (EC 2.7.1.52), encoded by fig|699034.5.peg.2267.
- D-fructose-1-phosphate ⇌ Glycerone-phosphate + D-Glyceraldehyde in the cytosol_0. D-Fructose 1-phosphate D-glyceraldehyde-3-phosphate-lyase (EC 4.1.2.13), encoded by fig|699034.5.peg.405.
- ATP + D-Glyceraldehyde ⇌ ADP + H+ + Glyceraldehyde3-phosphate in the cytosol_0. ATP:D-glyceraldehyde 3-phosphotransferase (EC 2.7.1.28), encoded by fig|699034.5.peg.3054.
- D-mannose-6-phosphate ⇌ D-Mannose1-phosphate in the cytosol_0. D-Mannose 6-phosphate 1,6-phosphomutase (EC 5.4.2.8), encoded by (fig|699034.5.peg.2788) or (fig|699034.5.peg.1602).
- GTP + D-Mannose1-phosphate ⇌ PPi + GDP-mannose in the cytosol_0. GTP:alpha-D-mannose-1-phosphate guanylyltransferase (EC 2.7.7.13), encoded by (fig|699034.5.peg.2787) or (fig|699034.5.peg.2787).

Genes: fig|699034.5.peg.2787, fig|699034.5.peg.3054, fig|699034.5.peg.3448, fig|699034.5.peg.2267, fig|699034.5.peg.2414, fig|699034.5.peg.758, fig|699034.5.peg.405, fig|699034.5.peg.2788, fig|699034.5.peg.1602